One subsystem of Path2Models BMID000000141822, a genome-scale metabolic model of Delftia acidovorans (strain DSM 14801 / SPH-1): 29 reactions and 81 genes.
The model assigns no subsystems; reactions are grouped by the KEGG pathway of their KEGG reaction, so a group may be only a fragment of its pathway. Arrows are two-way because the pipeline did not curate directions.

1. R04376, EC 1.13.11.16
   H(+) + 2-Hydroxy-6-oxonona-2,4-diene-1,9-dioate ⇌ dioxygen + 3-(2,3-dihydroxyphenyl)propanoate  (intracellular)
   Genes: DACI_RS00510

2. 3-(3-hydroxyphenyl)propanoate,NADH:oxygen oxidoreductase (2-hydroxylating), EC 1.14.13.127
   H2O + NAD(+) + 3-(2,3-dihydroxyphenyl)propanoate ⇌ H(+) + NADH(2-) + 3-(3-hydroxyphenyl)propanoate + dioxygen  (intracellular)
   Genes: DACI_RS02940 or DACI_RS20110

3. (2E)-3-(3-hydroxyphenyl)prop-2-enoate,NADH:oxygen oxidoreductase (2-hydroxylating), EC 1.14.13.127
   H(+) + NADH(2-) + 3-coumarate + dioxygen ⇌ 2,3-dihydroxy-trans-cinnamate + H2O + NAD(+)  (intracellular)
   Genes: DACI_RS02940 or DACI_RS20110

4. R06788, EC 1.13.11.16
   H(+) + 2-hydroxy-6-ketononatrienedioate ⇌ 2,3-dihydroxy-trans-cinnamate + dioxygen  (intracellular)
   Genes: DACI_RS00510

5. Phenylpyruvate:oxygen oxidoreductase (hydroxylating,decarboxylating), EC 1.13.11.27
   CO(2) + (2-hydroxyphenyl)acetate ⇌ keto-phenylpyruvate + dioxygen  (intracellular)
   Genes: hppD or MetaCyc_GHK3_4495_MONOMER or MetaCyc_GHK3_4862_MONOMER

6. trans-cinnamate,NADH:oxygen oxidoreductase (2,3-hydroxylating), EC 1.14.12.19
   H(+) + NADH(2-) + dioxygen + (2E)-3-phenylprop-2-enoate ⇌ (2E)-3-(cis-5,6-dihydroxycyclohexa-1,3-dien-1-yl)prop-2-enoate + NAD(+)  (intracellular)
   Genes: DACI_RS11770

7. Phenylacetaldehyde:NAD+ oxidoreductase, EC 1.2.1.39, 1.2.1.5
   H2O + phenylacetaldehyde + NAD(+) ⇌ 2 H(+) + NADH(2-) + phenylacetate  (intracellular)
   Genes: DACI_RS16865

8. 3-phenylpropanoate,NADH:oxygen oxidoreductase (2,3-hydroxylating), EC 1.14.12.19
   H(+) + NADH(2-) + 3-phenylpropionate + dioxygen ⇌ 3-(cis-5,6-dihydroxycyclohexa-1,3-dienyl)propanoate + NAD(+)  (intracellular)
   Genes: DACI_RS11770

9. (S)-3-hydroxyacyl-CoA:NAD+ oxidoreductase, EC 1.1.1.157, 1.1.1.35
   H(+) + NADH(2-) + 3-oxoadipyl-CoA(5-) ⇌ 3-hydroxyadipyl-CoA + NAD(+)  (intracellular)
   Genes: DACI_RS06070 or DACI_RS16560 or DACI_RS30135 or MetaCyc_GHK3_3337_MONOMER

10. (3S)-3-hydroxyacyl-CoA hydro-lyase, EC 4.2.1.17
   H2O + 2,3-didehydroadipoyl-CoA ⇌ 3-hydroxyadipyl-CoA  (intracellular)
   Genes: DACI_RS07675

11. L-phenylalanine:NAD+ oxidoreductase (deaminating), EC 1.4.1.20, 1.4.1.9
   H2O + NAD(+) + L-phenylalanine ⇌ H(+) + NADH(2-) + NH4(+) + keto-phenylpyruvate  (intracellular)
   Genes: DACI_RS00760 or DACI_RS10865 or DACI_RS14065 or DACI_RS20080 or hisC or DACI_RS29165

12. Phenylethylalcohol:NAD+ oxidoreductase, EC 1.1.1.1, 1.1.1.90
   H(+) + NADH(2-) + phenylacetaldehyde ⇌ 2-phenylethanol + NAD(+)  (intracellular)
   Genes: MetaCyc_GHK3_183_MONOMER or MetaCyc_GHK3_190_MONOMER or MetaCyc_GHK3_363_MONOMER or MetaCyc_GHK3_2032_MONOMER or MetaCyc_GHK3_2910_MONOMER or MetaCyc_GHK3_3006_MONOMER or MetaCyc_GHK3_3411_MONOMER or MetaCyc_GHK3_4436_MONOMER or MetaCyc_GHK3_4571_MONOMER or MetaCyc_GHK3_4631_MONOMER or MetaCyc_GHK3_5105_MONOMER or MetaCyc_GHK3_5467_MONOMER or MetaCyc_GHK3_5710_MONOMER or MetaCyc_GHK3_5924_MONOMER

13. acetaldehyde:NAD+ oxidoreductase (CoA-acetylating), EC 1.2.1.10
   H(+) + NADH(2-) + acetyl-CoA(4-) ⇌ CoA + acetaldehyde + NAD(+)  (intracellular)
   Genes: MetaCyc_GHK3_247_MONOMER or MetaCyc_GHK3_293_MONOMER or MetaCyc_GHK3_334_MONOMER or MetaCyc_GHK3_978_MONOMER or MetaCyc_GHK3_4952_MONOMER or MetaCyc_GHK3_5169_MONOMER or MetaCyc_GHK3_5281_MONOMER or MetaCyc_GHK3_5734_MONOMER or MetaCyc_GHK3_5801_MONOMER

14. D-phenylalanine:acceptor oxidoreductase (deaminating), EC 1.4.99.1
   H2O + D-phenylalanine zwitterion + an oxidized electron acceptor ⇌ NH4(+) + keto-phenylpyruvate + AH2  (intracellular)
   Genes: DACI_RS00345 or DACI_RS02685 or DACI_RS15645 or DACI_RS25000

15. 2-phenylacetamide amidohydrolase, EC 3.5.1.4
   H(+) + H2O + 2-phenylacetamide ⇌ H(+) + NH4(+) + phenylacetate  (intracellular)
   Genes: DACI_RS14175 or DACI_RS18325 or DACI_RS26830

16. L-Phenylalanine:oxygen oxidoreductase (deaminating), EC 1.4.3.2
   H2O + dioxygen + L-phenylalanine ⇌ NH4(+) + keto-phenylpyruvate + hydrogen peroxide  (intracellular)
   Genes: DACI_RS00760 or DACI_RS10865 or DACI_RS14065 or DACI_RS20080 or hisC or DACI_RS29165

17. L-Phenylalanine:2-oxoglutarate aminotransferase, EC 2.6.1.1, 2.6.1.24, 2.6.1.42, 2.6.1.5, 2.6.1.57, 2.6.1.58, 2.6.1.60, 2.6.1.7, 2.6.1.9
   2-oxoglutarate + L-phenylalanine ⇌ keto-phenylpyruvate + L-glutamate  (intracellular)
   Genes: DACI_RS10865 or DACI_RS20080 or DACI_RS00760 or DACI_RS14065 or hisC or DACI_RS29165 or MetaCyc_GHK3_3961_MONOMER or MetaCyc_GHK3_2197_MONOMER or MetaCyc_GHK3_4053_MONOMER

18. L-phenylalanine:pyruvate aminotransferase, EC 2.6.1.58
   pyruvate + L-phenylalanine ⇌ keto-phenylpyruvate + L-alanine zwitterion  (intracellular)
   Genes: DACI_RS00760 or DACI_RS10865 or DACI_RS14065 or DACI_RS20080 or hisC or DACI_RS29165

19. Phenylacetate:CoA ligase, EC 6.2.1.-, 6.2.1.30
   diphosphate(3-) + AMP + phenylacetyl-CoA(4-) ⇌ CoA + ATP + phenylacetate  (intracellular)
   Genes: paaK or paaK or DACI_RS05845 or MetaCyc_GHK3_1172_MONOMER or MetaCyc_GHK3_577_MONOMER or MetaCyc_GHK3_827_MONOMER

20. R09840, EC 3.1.2.-
   H2O + phenylacetyl-CoA(4-) ⇌ H(+) + CoA + phenylacetate  (intracellular)
   Genes: paaI

21. Aldehyde:NADP+ oxidoreductase, EC 1.2.1.39, 1.2.1.5
   H2O + phenylacetaldehyde + NADP(+) ⇌ H(+) + H(+) + phenylacetate + NADPH  (intracellular)
   Genes: DACI_RS16865

22. L-Phenylalanine,tetrahydrobiopterin:oxygen oxidoreductase (4-hydroxylating), EC 1.14.16.1
   5,6,7,8-tetrahydrobiopterin + dioxygen + L-phenylalanine ⇌ H2O + D-erythro-7,8-dihydrobiopterin + L-tyrosine zwitterion  (intracellular)
   Genes: phhA

23. phenylacetyl-CoA:oxygen oxidoreductase (1,2-epoxidizing), EC 1.14.13.149
   H2O + 2-(1,2-epoxy-1,2-dihydrophenyl)acetyl-CoA + NADP(+) ⇌ H(+) + dioxygen + phenylacetyl-CoA(4-) + NADPH  (intracellular)
   Genes: paaA or paaB or paaC or paaD or paaE or MetaCyc_GHK3_828_MONOMER

24. N-Benzoylglycine amidohydrolase, EC 3.5.1.32
   benzoate + glycine ⇌ N-benzoylglycine + H2O  (intracellular)
   Genes: DACI_RS05740 or DACI_RS12380 or DACI_RS20125 or DACI_RS25945 or DACI_RS28715 or MetaCyc_GHK3_961_MONOMER or MetaCyc_GHK3_1151_MONOMER or MetaCyc_GHK3_2503_MONOMER or MetaCyc_GHK3_4063_MONOMER or MetaCyc_GHK3_5208_MONOMER or MetaCyc_GHK3_5763_MONOMER

25. 2-(1,2-epoxy-1,2-dihydrophenyl)acetyl-CoA isomerase, EC 5.3.3.18
   oxepin-CoA ⇌ 2-(1,2-epoxy-1,2-dihydrophenyl)acetyl-CoA  (intracellular)
   Genes: DACI_RS00975 or DACI_RS02885 or DACI_RS24350 or MetaCyc_GHK3_575_MONOMER

26. Succinyl-CoA:acetyl-CoA C-acyltransferase, EC 2.3.1.-, 2.3.1.16, 2.3.1.174
   CoA + 3-oxoadipyl-CoA(5-) ⇌ acetyl-CoA(4-) + succinyl-CoA(5-)  (intracellular)
   Genes: DACI_RS06775

27. R09839
   CoA + 3-oxo-5,6-dehydrosuberyl-CoA ⇌ acetyl-CoA(4-) + 2,3-didehydroadipoyl-CoA  (intracellular)
   Genes: DACI_RS00975 or DACI_RS02885 or DACI_RS24350

28. 2-oxepin-2(3H)-ylideneacetyl-CoA hydrolyase, EC 3.7.1.16
   H2O + oxepin-CoA ⇌ 3-oxo-5,6-dehydrosuberyl-CoA semialdehyde  (intracellular)

29. 3-oxo-5,6-dehydrosuberyl-CoA semialdehyde:NADP+ oxidoreductase, EC 1.17.1.7
   H2O + 3-oxo-5,6-dehydrosuberyl-CoA semialdehyde + NADP(+) ⇌ 2 H(+) + 3-oxo-5,6-dehydrosuberyl-CoA + NADPH  (intracellular)

Genes: paaK, DACI_RS05845, MetaCyc_GHK3_1172_MONOMER, MetaCyc_GHK3_577_MONOMER, MetaCyc_GHK3_827_MONOMER, DACI_RS00510, DACI_RS02940, DACI_RS20110, hppD, MetaCyc_GHK3_4495_MONOMER, MetaCyc_GHK3_4862_MONOMER, DACI_RS10865, DACI_RS20080, DACI_RS00760, DACI_RS14065, hisC, DACI_RS29165, MetaCyc_GHK3_3961_MONOMER, MetaCyc_GHK3_2197_MONOMER, MetaCyc_GHK3_4053_MONOMER, DACI_RS00345, DACI_RS02685, DACI_RS15645, DACI_RS25000, DACI_RS16865, DACI_RS14175, DACI_RS18325, DACI_RS26830, DACI_RS11770, DACI_RS05740, DACI_RS12380, DACI_RS20125, DACI_RS25945, DACI_RS28715, MetaCyc_GHK3_961_MONOMER, MetaCyc_GHK3_1151_MONOMER, MetaCyc_GHK3_2503_MONOMER, MetaCyc_GHK3_4063_MONOMER, MetaCyc_GHK3_5208_MONOMER, MetaCyc_GHK3_5763_MONOMER, phhA, paaA, paaB, paaC, paaD, paaE, MetaCyc_GHK3_828_MONOMER, DACI_RS00975, DACI_RS02885, DACI_RS24350, MetaCyc_GHK3_575_MONOMER, DACI_RS07675, DACI_RS06070, DACI_RS16560, DACI_RS30135, MetaCyc_GHK3_3337_MONOMER, paaI, DACI_RS06775, MetaCyc_GHK3_183_MONOMER, MetaCyc_GHK3_190_MONOMER, MetaCyc_GHK3_363_MONOMER, MetaCyc_GHK3_2032_MONOMER, MetaCyc_GHK3_2910_MONOMER, MetaCyc_GHK3_3006_MONOMER, MetaCyc_GHK3_3411_MONOMER, MetaCyc_GHK3_4436_MONOMER, MetaCyc_GHK3_4571_MONOMER, MetaCyc_GHK3_4631_MONOMER, MetaCyc_GHK3_5105_MONOMER, MetaCyc_GHK3_5467_MONOMER, MetaCyc_GHK3_5710_MONOMER, MetaCyc_GHK3_5924_MONOMER, MetaCyc_GHK3_247_MONOMER, MetaCyc_GHK3_293_MONOMER, MetaCyc_GHK3_334_MONOMER, MetaCyc_GHK3_978_MONOMER, MetaCyc_GHK3_4952_MONOMER, MetaCyc_GHK3_5169_MONOMER, MetaCyc_GHK3_5281_MONOMER, MetaCyc_GHK3_5734_MONOMER, MetaCyc_GHK3_5801_MONOMER

Subsystem: Phenylalanine metabolism